One subsystem of mbry_add_from_modelseed_222 (xinlia/BuildGEM), a genome-scale metabolic model of Methylocystis bryophila: 63 reactions.
The model file names no subsystems; reactions are grouped by the subsystem or pathway that their identifiers have in BiGG, VMH, KEGG or MetaCyc, so a group may be only a fragment of its pathway.

reaction | equation | compartment | EC | gene rule | PMID
2'-Deoxyguanosine 5'-diphosphate:oxidized-thioredoxin 2'-oxidoreductase | GDP + trdrd -> dGDP + trdox + H2O | cytosol | 1.17.4.1 | - | -
ATP:(d)GMP phosphotransferase | dGMP + ATP + H+ <-> ADP + dGDP | cytosol | 2.7.4.12, 2.7.4.8 | - | -
ATP:dGDP phosphotransferase | ATP + dGDP <-> dGTP + ADP | cytosol | 2.7.4.6 | - | -
dGTP triphosphohydrolase | H2O + dGTP -> Triphosphate + H+ + Deoxyguanosine | cytosol | 3.1.5.1 | - | -
2'-Deoxyguanosine 5'-monophosphate phosphohydrolase | H2O + dGMP <-> Deoxyguanosine + Phosphate | cytosol | 3.1.3.5 | - | -
5-Phospho-D-ribosylamine:glycine ligase (ADP-forming) | Glycine + ATP + 5-Phosphoribosylamine -> GAR + ADP + Phosphate + H+ | cytosol | 6.3.4.13 | - | -
10-Formyltetrahydrofolate:5'-phosphoribosylglycinamide formyltransferase | 10-Formyltetrahydrofolate + GAR -> Tetrahydrofolate + N-Formyl-GAR + H+ | cytosol | 2.1.2.2 | - | -
5'-Phosphoribosylformylglycinamide:L-glutamine amido-ligase (ADP-forming) | H2O + ATP + L-Glutamine + N-Formyl-GAR -> ADP + Phosphate + L-Glutamate + H+ + 5'-Phosphoribosylformylglycinamidine | cytosol | 6.3.5.3 | - | -
5-phosphoribosylamine:diphosphate phospho-alpha-D-ribosyltransferase (glutamate-amidating) | 5-Phosphoribosylamine + PPi + L-Glutamate + H+ -> H2O + L-Glutamine + PRPP | cytosol | 2.4.2.14 | - | -
Xanthosine-5'-phosphate:L-glutamine amido-ligase (AMP-forming) | H2O + ATP + L-Glutamine + XMP -> PPi + AMP + L-Glutamate + 3 H+ + GMP | cytosol | 6.3.5.2 | - | -
Guanosine 5'-monophosphate phosphohydrolase | H2O + GMP -> Guanosine + Phosphate | cytosol | 3.1.3.5 | - | -
guanosine:phosphate alpha-D-ribosyltransferase | Phosphate + Guanosine <-> Guanine + Ribose 1-phosphate | cytosol | 2.4.2.1, 2.4.2.15 | - | -
Guanine aminohydrolase | H2O + H+ + Guanine -> NH3 + XAN | cytosol | 3.5.4.3 | - | -
Adenosine:phosphate alpha-D-ribosyltransferase | Phosphate + Adenosine <-> Adenine + Ribose 1-phosphate | cytosol | 2.4.2.1 | - | -
AMP:diphosphate phospho-D-ribosyltransferase | PPi + AMP + H+ <-> Adenine + PRPP | cytosol | 2.4.2.7, 2.4.2.8 | - | -
1-(5'-Phosphoribosyl)-5-amino-4-imidazolecarboxamide:pyrophosphate phosphoribosyltransferase | PPi + H+ + AICAR <-> 5-Amino-4-imidazolecarboxyamide + PRPP | cytosol | 2.4.2.7 | - | -
Adenine aminohydrolase | H2O + H+ + Adenine -> HYXN + NH3 | cytosol | 3.5.4.2 | - | -
inosine:phosphate alpha-D-ribosyltransferase | Phosphate + Inosine <-> HYXN + Ribose 1-phosphate | cytosol | 2.4.2.1, 2.4.2.15 | - | -
GMP:diphosphate 5-phospho-alpha-D-ribosyltransferase | PPi + H+ + GMP -> Guanine + PRPP | cytosol | 2.4.2.22, 2.4.2.7, 2.4.2.8 | - | -
ATP:GMP phosphotransferase | ATP + H+ + GMP <-> ADP + GDP | cytosol | 2.7.4.8 | - | -
2-(Formamido)-N1-(5-phosphoribosyl)acetamidine cyclo-ligase (ADP-forming) | 5'-Phosphoribosylformylglycinamidine + ATP -> AIR + ADP + Phosphate + H+ | cytosol | 6.3.3.1 | - | -
5-amino-1-(5-phospho-D-ribosyl)imidazole:carbon-dioxide ligase (ADP-forming) | ATP + H2CO3 + AIR -> 5-phosphoribosyl-5-carboxyaminoimidazole + ADP + Phosphate + 2 H+ | cytosol | 6.3.4.18 | - | -
5-carboxyamino-1-(5-phospho-D-ribosyl)imidazole carboxymutase | H+ + 5-phosphoribosyl-5-carboxyaminoimidazole <-> 5'-Phosphoribosyl-4-carboxy-5-aminoimidazole | cytosol | 5.4.99.18 | - | -
1-(5-Phosphoribosyl)-5-amino-4-carboxyimidazole:L-aspartate ligase (ADP-forming) | 5'-Phosphoribosyl-4-carboxy-5-aminoimidazole + ATP + L-Aspartate <-> ADP + Phosphate + 2 H+ + SAICAR | cytosol | 6.3.2.6 | - | -
1-(5'-Phosphoribosyl)-5-amino-4-(N-succinocarboxamide)-imidazole AMP-lyase | SAICAR <-> Fumarate + AICAR | cytosol | 4.3.2.2 | - | -
10-Formyltetrahydrofolate:5'-phosphoribosyl-5-amino-4-imidazolecarboxamide formyltransferase | AICAR + 10-Formyltetrahydrofolate -> FAICAR + Tetrahydrofolate | cytosol | 2.1.2.3 | - | -
IMP 1,2-hydrolase (decyclizing) | IMP + H2O <-> FAICAR | cytosol | 2.1.2.3, 3.5.4.10 | - | -
ATP diphosphate-lyase (cyclizing; 3',5'-cyclic-AMP-forming) | ATP <-> cAMP + PPi + H+ | cytosol | 4.6.1.1 | - | -
Adenosine 3',5'-phosphate 5'-nucleotidohydrolase | H2O + cAMP <-> AMP + H+ | cytosol | 3.1.4.17, 3.1.4.53 | - | -
2'-Deoxyadenosine 5'-diphosphate:oxidized-thioredoxin 2'-oxidoreductase | ADP + trdrd -> dADP + H2O + trdox | cytosol | 1.17.4.1 | - | -
ATP:dAMP phosphotransferase | ATP + H+ + dAMP <-> ADP + dADP | cytosol | 2.7.4.11, 2.7.4.3 | - | -
ATP:dADP phosphotransferase | ATP + dADP <-> dATP + ADP | cytosol | 2.7.4.6 | - | -
ATP:AMP phosphotransferase | ATP + AMP + H+ <-> 2 ADP | cytosol | 2.7.4.3 | - | -
Adenosine 5'-monophosphate phosphohydrolase | H2O + AMP -> Adenosine + Phosphate | cytosol | 3.1.3.5 | - | -
Adenosine aminohydrolase | H2O + H+ + Adenosine -> NH3 + Inosine | cytosol | 3.5.4.4 | - | -
2'-Deoxyadenosine 5'-monophosphate phosphohydrolase | dAMP + H2O <-> Deoxyadenosine + Phosphate | cytosol | 3.1.3.5 | - | -
ATP:IDP phosphotransferase | IDP + ATP <-> ITP + ADP | cytosol | 2.7.4.6 | - | -
Inosine 5'-triphosphate pyrophosphohydrolase | H2O + ITP -> PPi + 2 H+ + IMP | cytosol | 3.6.1.-, 3.6.1.19, 3.6.1.8 | - | -
IMP:L-aspartate ligase (GDP-forming) | GTP + L-Aspartate + IMP -> Phosphate + GDP + 2 H+ + Adenylosuccinate | cytosol | 6.3.4.4 | - | -
N6-(1,2-dicarboxyethyl)AMP AMP-lyase (fumarate-forming) | Adenylosuccinate -> AMP + Fumarate | cytosol | 4.3.2.2 | - | -
Inosine 5'-monophosphate phosphohydrolase | H2O + IMP -> Inosine + Phosphate | cytosol | 3.1.3.5, 3.1.3.99 | - | -
IMP:NAD+ oxidoreductase | H2O + NAD + IMP -> XMP + NADH + H+ | cytosol | 1.1.1.205 | - | -
Xanthosine-5'-phosphate:ammonia ligase (AMP-forming) | ATP + NH3 + XMP -> GMP + PPi + AMP + 3 H+ | cytosol | 6.3.4.1, 6.3.5.2 | - | -
XMP:pyrophosphate phosphoribosyltransferase | PPi + H+ + XMP -> XAN + PRPP | cytosol | 2.4.2.22, 2.4.2.8 | - | -
Xanthosine 5'-phosphate phosphohydrolase | H2O + XMP -> Xanthosine + Phosphate | cytosol | 3.1.3.5 | - | -
IMP:diphosphate phospho-D-ribosyltransferase | PPi + H+ + IMP -> PRPP + HYXN | cytosol | 2.4.2.8 | - | -
ATP:GTP 3'-diphosphotransferase | ATP + GTP -> AMP + 2 H+ + Guanosine 5'-triphosphate,3'-diphosphate | cytosol | 2.7.6.5 | - | -
Guanosine 3'-diphosphate 5'-triphosphate 5'-phosphohydrolase | Guanosine 5'-triphosphate,3'-diphosphate + H2O <-> Phosphate + H+ + Guanosine 3',5'-bis(diphosphate) | cytosol | 3.6.1.11, 3.6.1.40 | - | -
guanosine-3',5'-bis(diphosphate) 3'-diphosphohydrolase | Guanosine 3',5'-bis(diphosphate) + H2O <-> PPi + GDP | cytosol | 3.1.7.2 | - | -
ATP:sulfate adenylyltransferase | Sulfate + ATP -> APS + PPi | cytosol | 2.7.7.4 | - | -
ATP:adenylylsulfate 3'-phosphotransferase | ATP + APS -> 3-phosphoadenylylsulfate + ADP + H+ | cytosol | 2.7.1.25 | - | -
XTP pyrophosphohydrolase | XTP + H2O -> PPi + 2 H+ + XMP | cytosol | 3.6.1.-, 3.6.1.19, 3.6.1.66 | - | -
2',3'-Cyclic GMP 3'-nucleotidohydrolase | 2',3'-Cyclic GMP + H2O -> H+ + Gp | cytosol | 3.1.4.16 | - | -
Guanosine 3'-phosphate phosphohydrolase | Gp + H2O -> Phosphate + Guanosine | cytosol | 3.1.3.6 | - | -
2',3'-Cyclic AMP 3'-nucleotidohydrolase | 2',3'-Cyclic AMP + H2O -> H+ + 3'-AMP | cytosol | 3.1.4.16 | - | -
adenosine 3'-phosphate phosphohydrolase | 3'-AMP + H2O -> Phosphate + Adenosine | cytosol | 3.1.3.6 | - | -
ATP:dIDP phosphotransferase | dIDP + ATP <-> dITP + ADP | cytosol | 2.7.4.6 | - | -
2'-Deoxyinosine-5'-triphosphate pyrophosphohydrolase | H2O + dITP -> dIMP + PPi + 2 H+ | cytosol | 3.6.1.-, 3.6.1.19 | - | -
GTP diphosphate-lyase (cyclizing; 3',5'-cyclic-GMP-forming) | GTP -> cGMP + PPi + H+ | cytosol | 4.6.1.1, 4.6.1.2 | - | -
ATP diphosphohydrolase (diphosphate-forming) | H2O + ATP -> PPi + AMP + 2 H+ | cytosol | 3.6.1.8 | - | -
GTP diphosphohydrolase (diphosphate-forming) | H2O + GTP -> PPi + 2 H+ + GMP | cytosol | 3.6.1.19, 3.6.1.8 | - | -
ATP:GDP phosphotransferase | ATP + GDP <-> ADP + GTP | cytosol | 2.7.4.6 | - | -
ATP:nucleoside-diphosphate phosphotransferase | NDP + ATP <-> NTP + ADP | cytosol | 2.7.4.6 | - | -

Subsystem: Purine metabolism